One subsystem of Prokaryote_Universal (emmamglass/reconstructor), a genome-scale metabolic model of an organism or community that the file does not name: 3 reactions.
The model file names no subsystems; reactions are grouped by the subsystem or pathway that their identifiers have in BiGG, VMH, KEGG or MetaCyc, so a group may be only a fragment of its pathway.

- ATP + phosphoserine + CYS-tRNAs <-> PPi + AMP + H+ + L-SEP-tRNACys in the cytosol. O-Phosphoseryl-Trna Ligase (EC 6.1.1.27), no gene assigned.
- H+ + H2S + L-SEP-tRNACys <-> Phosphate + Charged-CYS-tRNAs in the cytosol. O-Phospho-L-Seryl-Trnacys:Hydrogen Sulfide 2-Aminopropanoate Transferase (EC 2.5.1.73), no gene assigned.
- H2O + Charged-CYS-tRNAs <-> H+ + L-Cysteine + CYS-tRNAs in the cytosol. rxn42371_c (EC 3.1.1.29), no gene assigned.

Subsystem: L-cysteine biosynthesis II (tRNA-dependent)